Achromobacter xylosoxidans GCA_001299095.1 (cristalzucsd/Achromobacter_xylosoxidans): Folate Metabolism
Organism: Achromobacter xylosoxidans
8 reactions and 18 genes.
The model file names no subsystems; reactions are grouped by the subsystem or pathway that their identifiers have in BiGG, VMH, KEGG or MetaCyc, so a group may be only a fragment of its pathway.

- Nicotinamide adenine dinucleotide + H2O + Glycolaldehyde => 2 H+ + Glycolate + Nicotinamide adenine dinucleotide - reduced in the cytoplasm. Glycolaldehyde dehydrogenase (EC 1.2.1.21), encoded by G_CUJ32694__46__1 or G_CUJ38658__46__1 or G_CUJ38658__46__1 or G_CUJ38658__46__1 or G_CUI45042__46__1 or G_CUJ43014__46__1 or G_CUJ14878__46__1 or G_CUI78414__46__1.
- 10-Formyltetrahydrofolate + H2O => H+ + 5,6,7,8-Tetrahydrofolate + Formate in the cytoplasm. Formyltetrahydrofolate deformylase (EC 3.5.1.10), encoded by G_CUI32239__46__1.
- Nicotinamide adenine dinucleotide + 5,6,7,8-Tetrahydrofolate + Glycine => Ammonium + 5,10-Methylenetetrahydrofolate + Nicotinamide adenine dinucleotide - reduced + CO2 in the cytoplasm. Glycine Cleavage System (EC 1.4.4.2, 1.8.1.4, 2.1.2.10), encoded by (G_CUI43029__46__1 and G_CUJ08615__46__1 and G_CUJ07802__46__1 and G_CUI98325__46__1 and G_CUI85267__46__1) or (G_CUI66372__46__1 and G_CUI66413__46__1 and G_CUI66397__46__1).
- 2 H+ + 5,10-Methylenetetrahydrofolate + Nicotinamide adenine dinucleotide - reduced => 5-Methyltetrahydrofolate + Nicotinamide adenine dinucleotide in the cytoplasm. 5,10-methylenetetrahydrofolate reductase (NADH) (EC 1.5.1.20), encoded by G_CUI81295__46__1.
- Nicotinamide adenine dinucleotide phosphate + 5,10-Methylenetetrahydrofolate <=> 5,10-Methenyltetrahydrofolate + Nicotinamide adenine dinucleotide phosphate - reduced in the cytoplasm. Methylenetetrahydrofolate dehydrogenase (NADP) (EC 1.5.1.5), encoded by G_CUJ07894__46__1.
- H2O + 5,10-Methenyltetrahydrofolate => H+ + 5-Formyltetrahydrofolate in the cytoplasm. Tetrahydrofolate aminomethyltransferase (EC 2.1.2.10), encoded by G_CUI66372__46__1.
- H+ + 5-Formyltetrahydrofolate => H2O + 5,10-Methenyltetrahydrofolate in the cytoplasm. Aminomethyltransferase (EC 2.1.2.10), encoded by G_CUI66372__46__1 or G_CUI81408__46__1.
- H2O + 5,10-Methenyltetrahydrofolate <=> 10-Formyltetrahydrofolate + H+ in the cytoplasm. Methenyltetrahydrofolate cyclohydrolase (EC 3.5.4.9, 1.5.1.15), encoded by G_CUJ07894__46__1.